Cardiolipin Biosynthesis CL(20:5(5Z,8Z,11Z,14Z,17Z)/18:2(9Z,12Z)/18:2(9Z,12Z)/22:5(4Z,7Z,10Z,13Z,16Z)) (SMP0704699)

Organism: Rattus norvegicus
Category: Metabolite Pathway / Metabolic

Description:
Cardiolipin (CL) is an important component of the inner mitochondrial membrane where it constitutes about 20% of the total lipid composition. It is essential for the optimal function of numerous enzymes that are involved in mitochondrial energy metabolism (Wikipedia). Cardiolipin biosynthesis occurs mainly in the mitochondria, but there also exists an alternative synthesis route for CDP-diacylglycerol that takes place in the endoplasmic reticulum. This second route may supplement this pathway. All membrane-localized enzymes are coloured dark green in the image. First, dihydroxyacetone phosphate (or glycerone phosphate) from glycolysis is used by the cytosolic enzyme glycerol-3-phosphate dehydrogenase [NAD(+)] to synthesize sn-glycerol 3-phosphate. Second, the mitochondrial outer membrane enzyme glycerol-3-phosphate acyltransferase esterifies an acyl-group to the sn-1 position of sn-glycerol 3-phosphate to form 1-acyl-sn-glycerol 3-phosphate (lysophosphatidic acid or LPA). Third, the enzyme 1-acyl-sn-glycerol-3-phosphate acyltransferase converts LPA into phosphatidic acid (PA or 1,2-diacyl-sn-glycerol 3-phosphate) by esterifying an acyl-group to the sn-2 position of the glycerol backbone. PA is then transferred to the inner mitochondrial membrane to continue cardiolipin synthesis. Fourth, magnesium-dependent phosphatidate cytidylyltransferase catalyzes the conversion of PA into CDP-diacylglycerol. Fifth, CDP-diacylglycerol--glycerol-3-phosphate 3-phosphatidyltransferase synthesizes phosphatidylglycerophosphate (PGP). Sixth, phosphatidylglycerophosphatase and protein-tyrosine phosphatase dephosphorylates PGP to form phosphatidylglycerol (PG). Last, cardiolipin synthase catalyzes the synthesis of cardiolipin by transferring a phosphatidyl group from a second CDP-diacylglycerol to PG. It requires a divalent metal cation cofactor.

References:
PMID 15057822, PMID 22673903, PMID 15489334, PMID 15632090